# Cyanoamino acid metabolism - Pseudomonas aeruginosa PA1R
KEGG pathway paer00460
Organism: Pseudomonas aeruginosa PA1R (Prokaryotes > Bacteria > other Gammaproteobacteria > Pseudomonas)
Projected from a reference pathway through KEGG orthologs, so not all of it need apply to this organism.
Class: Metabolism > Metabolism of other amino acids

## Reactions
* L-Asparagine => L-Aspartate. L-Asparagine + H2O <=> L-Aspartate + Ammonia (R00485, EC 3.5.1.1). Catalysed by L-asparaginase: PA1R_gp0054.
* 3-Cyano-L-alanine => gamma-Glutamyl-beta-cyanoalanine. 3-Cyano-L-alanine + L-Glutamate <=> gamma-Glutamyl-beta-cyanoalanine + H2O (R03970, EC 2.3.2.2). Catalysed by gamma-glutamyltranspeptidase / glutathione hydrolase: PA1R_gp3678, PA1R_gp3872, PA1R_gp4946.
* 3-Aminopropiononitrile => gamma-Glutamyl-beta-aminopropiononitrile. 3-Aminopropiononitrile + L-Glutamate <=> gamma-Glutamyl-beta-aminopropiononitrile + H2O (R03971, EC 2.3.2.2). Catalysed by gamma-glutamyltranspeptidase / glutathione hydrolase: PA1R_gp3678, PA1R_gp3872, PA1R_gp4946.
* Dhurrin => (S)-4-Hydroxymandelonitrile. Dhurrin + H2O <=> (S)-4-Hydroxymandelonitrile + beta-D-Glucose (R10035, EC 3.2.1.21). Catalysed by beta-glucosidase: PA1R_gp5304.
* Glycine <=> L-Serine. 5,10-Methylenetetrahydrofolate + Glycine + H2O <=> Tetrahydrofolate + L-Serine (R00945, EC 2.1.2.1). Catalysed by glycine hydroxymethyltransferase: PA1R_gp0246, PA1R_gp2508, PA1R_gp3347.
* Glycine => Hydrogen cyanide. Glycine + 2 Acceptor <=> Hydrogen cyanide + CO2 + 2 Reduced acceptor (R05704, EC 1.4.99.5). Catalysed by hydrogen cyanide synthase HcnA: PA1R_gp5664; hydrogen cyanide synthase HcnB: PA1R_gp5665; hydrogen cyanide synthase HcnC: PA1R_gp5666.
* Prunasin => Mandelonitrile. Prunasin + H2O <=> Mandelonitrile + D-Glucose (R02558, EC 3.2.1.21). Catalysed by beta-glucosidase: PA1R_gp5304.
* Amygdalin => Prunasin. Prunasin + D-Glucose <=> Amygdalin + H2O (R02985, EC 3.2.1.21). Catalysed by beta-glucosidase: PA1R_gp5304.
* Lotaustralin => (2R)-2-Hydroxy-2-methylbutanenitrile. Lotaustralin + H2O <=> (2R)-2-Hydroxy-2-methylbutanenitrile + beta-D-Glucose (R10039, EC 3.2.1.21). Catalysed by beta-glucosidase: PA1R_gp5304.
* Linamarin => Acetone cyanohydrin. Linamarin + H2O <=> Acetone cyanohydrin + beta-D-Glucose (R10040, EC 3.2.1.21). Catalysed by beta-glucosidase: PA1R_gp5304.

## Compounds on the reference map, across all species
Ammonia; Glycine; L-Aspartate; L-Serine; L-Phenylalanine; L-Tyrosine; L-Cysteine; L-Asparagine; L-Valine; Glutamate; L-Isoleucine; Formamide; Mandelonitrile; Prunasin; Hydrogen cyanide; Alanine; Linamarin; 3-Cyano-L-alanine; Acetone cyanohydrin; N-Hydroxy-L-tyrosine; (E)-2-Methylpropanal oxime; (S)-4-Hydroxymandelonitrile; (E)-4-Hydroxyphenylacetaldoxime; Dhurrin; 3-Aminopropiononitrile; gamma-Glutamyl-beta-cyanoalanine; alpha-Aminopropiononitrile; gamma-Amino-gamma-cyanobutanoate; gamma-Glutamyl-beta-aminopropiononitrile; Amygdalin; Lotaustralin; N,N-Dihydroxy-L-tyrosine; Phenylacetonitrile; (Z)-Phenylacetaldehyde oxime; (2R)-2-Hydroxy-2-methylbutanenitrile; (E)-2-Methylbutanal oxime; N-Hydroxy-L-phenylalanine; (E)-Phenylacetaldoxime; N,N-Dihydroxy-L-phenylalanine; N-Hydroxy-L-isoleucine; N,N-Dihydroxy-L-isoleucine; (Z)-2-Methylbutanal oxime; N-Hydroxy-L-valine; N,N-Dihydroxy-L-valine; (Z)-2-Methylpropanal oxime

## Related pathways
* Alanine, aspartate and glutamate metabolism; Glycine, serine and threonine metabolism; Cysteine and methionine metabolism; Valine, leucine and isoleucine biosynthesis; Tyrosine metabolism; Phenylalanine metabolism; beta-Alanine metabolism; Selenocompound metabolism; D-Amino acid metabolism; Glutathione metabolism; Nitrogen metabolism
